E_coli_H10407 (behzadk/ParaGEM): Lysine metabolism
Organism: an organism or community that the file does not name
6 reactions and 5 genes.
The model file names no subsystems; reactions are grouped by the subsystem or pathway that their identifiers have in BiGG, VMH, KEGG or MetaCyc, so a group may be only a fragment of its pathway.

1. Lysine oxygenase, EC 1.13.12.2
   L-Lysine + O2 => CO2 + H+ + H2O + 5-Aminopentanamide  (cytosol)

2. APENTAMAH, EC 3.5.1.30
   H2O + 5-Aminopentanamide => 5-Aminopentanoate + Ammonia  (cytosol)
   Genes: CBJ00161_1

3. 5-aminopentanoate:2-oxoglutarate aminotransferase, EC 2.6.1.48
   2-Oxoglutarate + 5-Aminopentanoate <=> L-Glutamate + 5-Oxopentanoate  (cytosol)
   Genes: CBJ02359_1

4. Glutarate-semialdehyde:NAD+ oxidoreductase, EC 1.2.1.20
   H2O + NAD+ + 5-Oxopentanoate => 2 H+ + NADH + Glutarate  (cytosol)
   Genes: CBJ00159_1 or CBJ02358_1

5. Glutaryl-CoA synthetase, EC 6.2.1.6
   ATP + CoA + Glutarate => ADP + Phosphate + Glutaryl-CoA  (cytosol)
   Genes: CBJ00247_1

6. Glutaryl-CoA dehydrogenase (citosol), EC 1.3.99.7
   FAD + H+ + Glutaryl-CoA => Crotonoyl-CoA + CO2 + FADH2  (cytosol)

Genes: CBJ00161_1, CBJ02359_1, CBJ00247_1, CBJ00159_1, CBJ02358_1